Path2Models BMID000000142408: Xylene degradation
Organism: Staphylococcus aureus (strain JKD6159)
2 reactions and 2 genes.
The model assigns no subsystems; reactions are grouped by the KEGG pathway of their KEGG reaction, so a group may be only a fragment of its pathway. Arrows are two-way because the pipeline did not curate directions.

- H(+) + NADH(2-) + acetyl-CoA(4-) <=> CoA + acetaldehyde + NAD(+) in the intracellular. acetaldehyde:NAD+ oxidoreductase (CoA-acetylating) (EC 1.2.1.10), encoded by SAA6159_00132.
- 2-Hydroxy-5-methyl-cis,cis-muconate <=> 5-methyl-2-oxo-3-hexene-1,6-dioate in the intracellular. 2-Hydroxy-5-methyl-cis,cis-muconate 2-Oxo-5-methyl-cis-muconate isomerase (EC 5.3.2.-), encoded by SAA6159_01228.